One subsystem of AGORA2 Escherichia coli STEC O31, a genome-scale metabolic model of Escherichia coli STEC O31, version 2.01: 16 reactions and 9 genes.

1. 1-deoxy-D-xylulose 5-phosphate synthase, EC 4.1.3.37
   Glyceraldehyde 3-phosphate + H+ + Pyruvate -> CO2 + 1-deoxy-D-xylulose 5-phosphate  (cytosol)
   Genes: 754081.3.361.peg

2. 1-deoxy-D-xylulose reductoisomerase, reversible, EC 1.1.1.267
   1-deoxy-D-xylulose 5-phosphate + H+ + NADPH <-> 2-C-methyl-D-erythritol 4-phosphate + NADP+  (cytosol)
   Genes: BE44_RS23200

3. 2-C-methyl-D-erythritol 4-phosphate cytidylyltransferase, EC 2.7.7.60
   2-C-methyl-D-erythritol 4-phosphate + CTP + H+ -> 4-(cytidine 5-diphospho)-2-C-methyl-D-erythritol + Diphosphate  (cytosol)
   Genes: BE44_RS09905

4. 4-(cytidine 5-diphospho)-2-C-methyl-D-erythritol kinase, EC 2.7.1.148
   4-(cytidine 5-diphospho)-2-C-methyl-D-erythritol + ATP -> 2-phospho-4-(cytidine 5-diphospho)-2-C-methyl-D-erythritol + ADP + H+  (cytosol)
   Genes: BE44_RS17515

5. 2-C-methyl-D-erythritol 2,4-cyclodiphosphate synthase, EC 4.6.1.12
   2-phospho-4-(cytidine 5-diphospho)-2-C-methyl-D-erythritol -> 2-C-methyl-D-erythritol 2,4-cyclodiphosphate + CMP  (cytosol)
   Genes: BE44_RS09910

6. 2C-methyl-D-erythritol 2,4 cyclodiphosphate dehydratase, EC 1.17.7.1
   2-C-methyl-D-erythritol 2,4-cyclodiphosphate + NADH -> 1-hydroxy-2-methyl-2-(E)-butenyl 4-diphosphate + H2O + NAD+  (cytosol)
   Genes: BE44_RS10905

7. 1-hydroxy-2-methyl-2-(E)-butenyl 4-diphosphate reductase (dmpp), EC 1.17.1.2
   1-hydroxy-2-methyl-2-(E)-butenyl 4-diphosphate + H+ + NADH -> Dimethylallyl diphosphate + H2O + NAD+  (cytosol)
   Genes: BE44_RS00640

8. 4-hydroxy-3-methylbut-2-enyl diphosphate reductase (NADP), reversible, EC 1.17.1.2
   1-hydroxy-2-methyl-2-(E)-butenyl 4-diphosphate + H+ + NADPH <-> Dimethylallyl diphosphate + H2O + NADP+  (cytosol)
   Genes: BE44_RS00640

9. 1-hydroxy-2-methyl-2-(E)-butenyl 4-diphosphate reductase (ipdp), EC 1.17.1.2
   1-hydroxy-2-methyl-2-(E)-butenyl 4-diphosphate + H+ + NADH -> H2O + Isopentenyl diphosphate + NAD+  (cytosol)
   Genes: BE44_RS00640

10. geranylgeranyltranstransferase, EC 2.5.1.81
   2-trans,6-trans,10-trans-geranylgeranyl diphosphate(3-) + Isopentenyl diphosphate -> all-trans-Pentaprenyl diphosphate + Diphosphate  (cytosol)
   Genes: BE44_RS07460

11. trans-pentaprenyltranstransferase, EC 2.5.1.90
   Isopentenyl diphosphate + all-trans-Pentaprenyl diphosphate -> all-trans-Hexaprenyl diphosphate + Diphosphate  (cytosol)
   Genes: BE44_RS07460

12. trans-hexaprenyltranstransferase, EC 2.5.1.30
   all-trans-Hexaprenyl diphosphate + Isopentenyl diphosphate -> all-trans-Heptaprenyl diphosphate + Diphosphate  (cytosol)
   Genes: BE44_RS07460

13. all-trans-Heptaprenyltransferase, EC 2.5.1.90
   all-trans-Heptaprenyl diphosphate + Isopentenyl diphosphate -> all-trans-Octaprenyl diphosphate + Diphosphate  (cytosol)
   Genes: BE44_RS07460

14. prenyl transferase, EC 2.5.1.30
   Farnesyl diphosphate + 4 Isopentenyl diphosphate -> all-trans-Heptaprenyl diphosphate + 4 Diphosphate  (cytosol)

15. isopentenyl-diphosphateNAD(P)+ oxidoreductase, EC 1.17.1.2
   1-hydroxy-2-methyl-2-(E)-butenyl 4-diphosphate + H+ + NADPH -> H2O + Isopentenyl diphosphate + NADP+  (cytosol)
   Genes: BE44_RS00640

16. solanesyl-diphosphate:4-hydroxybenzoate nonaprenyltransferase
   4-hydroxybenzoate + all-trans-Nonaprenyl diphosphate; solanesyl diphosphate <-> Nonaprenyl-4-hydroxybenzoate + Diphosphate  (cytosol)
   Genes: BE44_RS02950

Genes: BE44_RS17515, BE44_RS00640, BE44_RS23200, 754081.3.361.peg, BE44_RS07460, BE44_RS10905, BE44_RS09910, BE44_RS09905, BE44_RS02950

Subsystem: Terpenoid backbone biosynthesis